Path2Models BMID000000140377: Vitamin B6 metabolism
Organism: Sulfurospirillum deleyianum (strain ATCC 51133 / DSM 6946 / 5175)
15 reactions and 9 genes.
The model assigns no subsystems; reactions are grouped by the KEGG pathway of their KEGG reaction, so a group may be only a fragment of its pathway. Arrows are two-way because the pipeline did not curate directions.

1. ATP:pyridoxal 5'-phosphotransferase (MNXR4534_i), EC 2.7.1.35
   H(+) + pyridoxamine 5'-phosphate(1-) + ADP <-> ATP + pyridoxaminium(1+)  (intracellular)
   Genes: Sdel_0114 or MetaCyc_GHVA_121_MONOMER

2. pyridoxamine-5'-phosphate phosphohydrolase (MNXR3064_i), EC 3.1.3.74
   H2O + pyridoxamine 5'-phosphate(1-) <-> pyridoxaminium(1+) + phosphate  (intracellular)
   Genes: Sdel_0114

3. ATP:pyridoxine 5'-phosphotransferase (MNXR4539_i), EC 2.7.1.-, 2.7.1.35
   H(+) + pyridoxine 5'-phosphate(2-) + ADP <-> ATP + pyridoxine  (intracellular)
   Genes: Sdel_0114 or MetaCyc_GHVA_121_MONOMER

4. pyridoxine-5'-phosphate phosphohydrolase (MNXR4141_i), EC 3.1.3.74
   H2O + pyridoxine 5'-phosphate(2-) <-> pyridoxine + phosphate  (intracellular)
   Genes: Sdel_0114

5. pyridoxine 5'-phosphate synthase (MNXR8716_i), EC 2.6.99.2
   H(+) + 2 H2O + pyridoxine 5'-phosphate(2-) + phosphate <-> 3-ammonio-2-oxopropyl phosphate(1-) + 1-deoxy-D-xylulose 5-phosphate(2-)  (intracellular)
   Genes: Sdel_1302 or MetaCyc_GHVA_1333_MONOMER

6. R07406 (MNXR60406_i), EC 1.1.1.262
   2 H(+) + (2S)-2-amino-3-oxo-4-(phosphonatooxy)butanoate <-> 3-ammonio-2-oxopropyl phosphate(1-) + CO(2)  (intracellular)

7. Pyridoxamine-5'-phosphate:oxygen oxidoreductase (deaminating) (MNXR4532_i), EC 1.4.3.5
   H2O + pyridoxamine 5'-phosphate(1-) + dioxygen <-> NH4(+) + pyridoxal 5'-phosphate + hydrogen peroxide  (intracellular)

8. ATP:pyridoxal 5'-phosphotransferase (MNXR4538_i), EC 2.7.1.35
   H(+) + pyridoxal 5'-phosphate + ADP <-> ATP + pyridoxal  (intracellular)
   Genes: Sdel_0114 or MetaCyc_GHVA_121_MONOMER

9. pyridoxal-5'-phosphate phosphohydrolase (MNXR4543_i), EC 3.1.3.74
   pyridoxal + phosphate <-> pyridoxal 5'-phosphate + H2O  (intracellular)
   Genes: Sdel_0114

10. Pyridoxine 5-phosphate:oxygen oxidoreductase (MNXR4138_i), EC 1.4.3.5
   dioxygen + pyridoxine 5'-phosphate(2-) <-> pyridoxal 5'-phosphate + hydrogen peroxide  (intracellular)

11. O-Phospho-4-hydroxy-L-threonine phospho-lyase (adding water) (MNXR239_i), EC 4.2.3.1
   H2O + 4-(phosphonooxy)-L-threonine <-> 4-hydroxy-L-threonine + phosphate  (intracellular)
   Genes: Sdel_1352

12. NAD-dependent threonine 4-phosphate dehydrogenase (MNXR56517_i), EC 1.1.1.262
   2 H(+) + NADH(2-) + (2S)-2-amino-3-oxo-4-(phosphonatooxy)butanoate <-> 4-(phosphonooxy)-L-threonine + NAD(+)  (intracellular)
   Genes: Sdel_1303 or MetaCyc_GHVA_1334_MONOMER

13. 4-phospho-D-erythronate:NAD+ 2-oxidoreductase (MNXR4160_i), EC 1.1.1.290
   H(+) + NADH(2-) + (R)-3-hydroxy-2-oxo-4-(phosphonatoooxy)butanoate <-> 4-O-phosphonato-D-erythronate(3-) + NAD(+)  (intracellular)
   Genes: MetaCyc_GHVA_637_MONOMER

14. D-erythrose 4-phosphate:NAD+ oxidoreductase (MNXR1822_i), EC 1.2.1.72
   H2O + D-erythrose 4-phosphate(2-) + NAD(+) <-> 2 H(+) + NADH(2-) + 4-O-phosphonato-D-erythronate(3-)  (intracellular)
   Genes: MetaCyc_GHVA_435_MONOMER

15. O-Phospho-4-hydroxy-L-threonine:2-oxoglutarate aminotransferase (MNXR32039_i), EC 2.6.1.52
   2-oxoglutarate + 4-(phosphonooxy)-L-threonine <-> (R)-3-hydroxy-2-oxo-4-(phosphonatoooxy)butanoate + L-glutamate  (intracellular)

Genes: Sdel_0114, MetaCyc_GHVA_121_MONOMER, Sdel_1352, Sdel_1303, MetaCyc_GHVA_1334_MONOMER, Sdel_1302, MetaCyc_GHVA_1333_MONOMER, MetaCyc_GHVA_637_MONOMER, MetaCyc_GHVA_435_MONOMER